Oxidative Phosphorylation in Klebsiella pneumoniae strain KP6974
Subsystem of iYL1228 strain model KP6974, a genome-scale metabolic model of Klebsiella pneumoniae strain KP6974. It holds 37 reactions and 68 genes.

1. ATP synthase (four protons for one ATP) (periplasm) (ATPS4rpp), EC 3.6.3.14
   ADP C10H12N5O10P2 [cytosol] + 4 H+ [periplasm] + Phosphate [cytosol] ⇌ ATP C10H12N5O13P3 [cytosol] + H2O [cytosol] + 3 H+ [cytosol]
   Genes: (atpF [KPN_04141] and atpD [KPN_04137] and atpI [KPN_04144] and atpA [KPN_04139] and atpB [KPN_04143] and atpG [KPN_04138] and atpE [KPN_04142] and atpH [KPN_04140] and atpC [KPN_04136]) or (atpF [KPN_04141] and atpD [KPN_04137] and atpA [KPN_04139] and atpB [KPN_04143] and atpG [KPN_04138] and atpE [KPN_04142] and atpH [KPN_04140] and atpC [KPN_04136])

2. Cytochrome oxidase bd (ubiquinol-8: 2 protons) (periplasm) (CYTBDpp)
   2 H+ [cytosol] + 0.5 O2 [cytosol] + Ubiquinol-8 [cytosol] → H2O [cytosol] + 2 H+ [periplasm] + Ubiquinone-8 [cytosol]
   Genes: cydB [KPN_00737] and cydA [KPN_00736]

3. Cytochrome oxidase bo3 (ubiquinol-8: 4 protons) (periplasm) (CYTBO3_4pp)
   4 H+ [cytosol] + 0.5 O2 [cytosol] + Ubiquinol-8 [cytosol] → H2O [cytosol] + 4 H+ [periplasm] + Ubiquinone-8 [cytosol]
   Genes: cyoD [KPN_00391] and cyoA [KPN_00394] and cyoC [KPN_00392] and cyoB [KPN_00393]

4. Formate dehydrogenase (quinone-8) (periplasm) (FDH4pp_1), EC 1.2.2.1
   Formate [periplasm] + 2 H+ [cytosol] + Ubiquinone-8 [cytosol] → CO2 [cytosol] + H+ [periplasm] + Ubiquinol-8 [cytosol]
   Genes: fdoG [KPN_04190] and fdoI [KPN_04188] and fdoH [KPN_04189]

5. Glycerol-3-phosphate dehydrogenase (ubiquinone-8) (G3PD5)
   Glycerol 3-phosphate + Ubiquinone-8 → Dihydroxyacetone phosphate + Ubiquinol-8  (cytosol)
   Genes: glpD [KPN_03792] or (glpB [KPN_02648] and glpA [KPN_02647] and glpC [KPN_02649])

6. Glucose dehydrogenase (ubiquinone-8 as acceptor) (periplasm) (GLCDpp)
   D-Glucose [periplasm] + H2O [periplasm] + Ubiquinone-8 [cytosol] → D-Gluconate [periplasm] + H+ [periplasm] + Ubiquinol-8 [cytosol]
   Genes: gcd [KPN_00132] or yliI [KPN_00869]

7. Hydrogenase (ubiquinone-8: 2 protons) (periplasm) (HYD1pp)
   Hydrogen [cytosol] + 2 H+ [cytosol] + Ubiquinone-8 [cytosol] → 2 H+ [periplasm] + Ubiquinol-8 [cytosol]
   Genes: hycG [KPN_03056] and hycE [KPN_03058] and hycD [KPN_03059] and hycF [KPN_03057] and hycB [KPN_03061] and hycC [KPN_03060]

8. L-Lactate dehydrogenase (ubiquinone) (L_LACD2), EC 1.1.2.3
   L-Lactate + Ubiquinone-8 → Pyruvate + Ubiquinol-8  (cytosol)
   Genes: lldD [KPN_03949]

9. Pyruvate oxidase (POX)
   H2O + Pyruvate + Ubiquinone-8 → Acetate + CO2 + Ubiquinol-8  (cytosol)
   Genes: poxB [KPN_00904]

10. D-lactate dehydrogenase (LDH_D2)
   D-Lactate + Ubiquinone-8 → Pyruvate + Ubiquinol-8  (cytosol)
   Genes: dld [KPN_02569]

11. NADH dehydrogenase (ubiquinone-8 & 3 protons) (periplasm) (NADH16pp), EC 1.6.5.3
   4 H+ [cytosol] + Nicotinamide adenine dinucleotide - reduced [cytosol] + Ubiquinone-8 [cytosol] → 3 H+ [periplasm] + Nicotinamide adenine dinucleotide [cytosol] + Ubiquinol-8 [cytosol]
   Genes: nuoM [KPN_02667] and nuoJ [KPN_02670] and nuoB [KPN_02677] and nuoN [KPN_02666] and nuoF [KPN_02674] and nuoI [KPN_02671] and nuoK [KPN_02669] and nuoC [KPN_02676] and nuoG [KPN_02673] and nuoH [KPN_02672] and nuoA [KPN_02678] and nuoE [KPN_02675] and nuoL [KPN_02668]

12. NADH dehydrogenase (ubiquinone-8 ) (NADH5)
   H+ + Nicotinamide adenine dinucleotide - reduced + Ubiquinone-8 → Nicotinamide adenine dinucleotide + Ubiquinol-8  (cytosol)
   Genes: ndh [KPN_01106]

13. NADPH Quinone Reductase (Ubiquinone-8) (NADPHQR2)
   H+ + Nicotinamide adenine dinucleotide phosphate - reduced + Ubiquinone-8 → Nicotinamide adenine dinucleotide phosphate + Ubiquinol-8  (cytosol)
   Genes: mdaB [KPN_03442]

14. NAD transhydrogenase (NADTRHD), EC 1.6.1.1, 1.6.1.2, 1.6.1.3
   Nicotinamide adenine dinucleotide + Nicotinamide adenine dinucleotide phosphate - reduced → Nicotinamide adenine dinucleotide - reduced + Nicotinamide adenine dinucleotide phosphate  (cytosol)
   Genes: udhA [KPN_04251] or (pntB [KPN_01527] and pntA [KPN_01526])

15. Nitrate reductase (Ubiquinol-8) (periplasm) (NO3R1pp)
   2 H+ [cytosol] + Nitrate [cytosol] + Ubiquinol-8 [cytosol] → H2O [cytosol] + 2 H+ [periplasm] + Nitrite [cytosol] + Ubiquinone-8 [cytosol]
   Genes: (narG [KPN_02214] and narJ [KPN_02212] and narI [KPN_02211] and narH [KPN_02213]) or (narW [KPN_01882] and narV [KPN_01883] and narY [KPN_01881] and narZ [KPN_01880])

16. Nitrite Reductase (NADH) (NTRIR2x), EC 1.7.1.15, 1.7.1.4
   5 H+ + 3 Nicotinamide adenine dinucleotide - reduced + Nitrite → 2 H2O + 3 Nicotinamide adenine dinucleotide + Ammonium  (cytosol)
   Genes: nirB [KPN_03752] and nirD [KPN_03753]

17. Polyphosphate kinase (PPK2)
   ATP C10H12N5O13P3 + Diphosphate ⇌ ADP C10H12N5O10P2 + Inorganic triphosphate  (cytosol)
   Genes: ppk [KPN_02826]

18. Polyphosphate kinase (PPK)
   ATP C10H12N5O13P3 + Phosphate ⇌ ADP C10H12N5O10P2 + Diphosphate  (cytosol)
   Genes: ppk [KPN_02826]

19. Quinol monooxygenase (Ubiquinol-8) (QMO2)
   2 O2 + Ubiquinol-8 → 2 H+ + 2 Superoxide anion + Ubiquinone-8  (cytosol)
   Genes: ygiN [KPN_03443]

20. NAD(P) transhydrogenase (periplasm) (THD2pp), EC 1.6.1.1
   2 H+ [periplasm] + Nicotinamide adenine dinucleotide - reduced [cytosol] + Nicotinamide adenine dinucleotide phosphate [cytosol] → 2 H+ [cytosol] + Nicotinamide adenine dinucleotide [cytosol] + Nicotinamide adenine dinucleotide phosphate - reduced [cytosol]
   Genes: pntB [KPN_01527] and pntA [KPN_01526]

21. Thioredoxin reductase (NADPH) (TRDR), EC 1.6.4.5, 1.8.1.9
   H+ + Nicotinamide adenine dinucleotide phosphate - reduced + Oxidized thioredoxin → Nicotinamide adenine dinucleotide phosphate + Reduced thioredoxin  (cytosol)
   Genes: trxB [KPN_00920] and trxA [KPN_04282]

22. Dimethyl sulfoxide reductase (Menaquinol 8) (DMSOR1)
   Dimethyl sulfoxide + Menaquinol 8 → Dimethyl sulfide + H2O + Menaquinone 8  (cytosol)
   Genes: dmsA [KPN_00926] and dmsC [KPN_00928] and dmsB [KPN_01579]

23. Formate Dehydrogenase (menaquinone-8) (periplasm) (FDH5pp_1), EC 1.2.2.1
   Formate [periplasm] + 2 H+ [cytosol] + Menaquinone 8 [cytosol] → CO2 [cytosol] + H+ [periplasm] + Menaquinol 8 [cytosol]
   Genes: fdoG [KPN_04190] and fdoI [KPN_04188] and fdoH [KPN_04189]

24. Nitrate reductase (Menaquinol-8) (periplasm) (NO3R2pp)
   2 H+ [cytosol] + Menaquinol 8 [cytosol] + Nitrate [cytosol] → H2O [cytosol] + 2 H+ [periplasm] + Menaquinone 8 [cytosol] + Nitrite [cytosol]
   Genes: (narV [KPN_01883] and narW [KPN_01882] and narY [KPN_01881] and narZ [KPN_01880]) or (narG [KPN_02214] and narJ [KPN_02212] and narI [KPN_02211] and narH [KPN_02213])

25. Glycerol-3-phosphate dehydrogenase (menaquinone-8) (G3PD6)
   Glycerol 3-phosphate + Menaquinone 8 → Dihydroxyacetone phosphate + Menaquinol 8  (cytosol)
   Genes: glpB [KPN_02648] and glpA [KPN_02647] and glpC [KPN_02649]

26. Quinol monooxygenase (menaquinol 8) (QMO3)
   Menaquinol 8 + 2 O2 → 2 H+ + Menaquinone 8 + 2 Superoxide anion  (cytosol)
   Genes: ygiN [KPN_03443]

27. L-Lactate dehydrogenase (menaquinone) (L_LACD3), EC 1.1.2.3
   L-Lactate + Menaquinone 8 → Menaquinol 8 + Pyruvate  (cytosol)
   Genes: lldD [KPN_03949]

28. Trimethylamine N-oxide reductase (menaquinol 8) (TMAOR1)
   H+ + Menaquinol 8 + Trimethylamine N-oxide → H2O + Menaquinone 8 + Trimethylamine  (cytosol)
   Genes: dmsC [KPN_00928] and dmsA [KPN_00926] and dmsB [KPN_01579]

29. NADH dehydrogenase (menaquinone-8 & 0 protons) (NADH10)
   H+ + Menaquinone 8 + Nicotinamide adenine dinucleotide - reduced → Menaquinol 8 + Nicotinamide adenine dinucleotide  (cytosol)
   Genes: ndh [KPN_01106]

30. NADH dehydrogenase (menaquinone-8 & 3 protons) (periplasm) (NADH17pp), EC 1.6.5.3
   4 H+ [cytosol] + Menaquinone 8 [cytosol] + Nicotinamide adenine dinucleotide - reduced [cytosol] → 3 H+ [periplasm] + Menaquinol 8 [cytosol] + Nicotinamide adenine dinucleotide [cytosol]
   Genes: nuoM [KPN_02667] and nuoJ [KPN_02670] and nuoB [KPN_02677] and nuoN [KPN_02666] and nuoF [KPN_02674] and nuoI [KPN_02671] and nuoK [KPN_02669] and nuoC [KPN_02676] and nuoG [KPN_02673] and nuoH [KPN_02672] and nuoA [KPN_02678] and nuoE [KPN_02675] and nuoL [KPN_02668]

31. NADPH Quinone Reductase (Menaquinone-8) (NADPHQR3)
   H+ + Menaquinone 8 + Nicotinamide adenine dinucleotide phosphate - reduced → Menaquinol 8 + Nicotinamide adenine dinucleotide phosphate  (cytosol)
   Genes: mdaB [KPN_03442]

32. Dimethyl sulfoxide reductase (Demethylmenaquinol 8) (DMSOR2)
   2-Demethylmenaquinol 8 + Dimethyl sulfoxide → 2-Demethylmenaquinone 8 + Dimethyl sulfide + H2O  (cytosol)
   Genes: dmsA [KPN_00926] and dmsC [KPN_00928] and dmsB [KPN_01579]

33. Glycerol-3-phosphate dehydrogenase (demethylmenaquinone-8) (G3PD7), EC 1.1.99.5
   2-Demethylmenaquinone 8 + Glycerol 3-phosphate → 2-Demethylmenaquinol 8 + Dihydroxyacetone phosphate  (cytosol)
   Genes: glpB [KPN_02648] and glpA [KPN_02647] and glpC [KPN_02649]

34. Trimethylamine N-oxide reductase (demethylmenaquinol 8) (TMAOR2)
   2-Demethylmenaquinol 8 + H+ + Trimethylamine N-oxide → 2-Demethylmenaquinone 8 + H2O + Trimethylamine  (cytosol)
   Genes: dmsA [KPN_00926] and dmsC [KPN_00928] and dmsB [KPN_01579]

35. NADH dehydrogenase (demethylmenaquinone-8 & 3 protons) (periplasm) (NADH18pp), EC 1.6.5.3
   2-Demethylmenaquinone 8 [cytosol] + 4 H+ [cytosol] + Nicotinamide adenine dinucleotide - reduced [cytosol] → 2-Demethylmenaquinol 8 [cytosol] + 3 H+ [periplasm] + Nicotinamide adenine dinucleotide [cytosol]
   Genes: nuoM [KPN_02667] and nuoJ [KPN_02670] and nuoB [KPN_02677] and nuoN [KPN_02666] and nuoF [KPN_02674] and nuoI [KPN_02671] and nuoC [KPN_02676] and nuoK [KPN_02669] and nuoG [KPN_02673] and nuoH [KPN_02672] and nuoA [KPN_02678] and nuoE [KPN_02675] and nuoL [KPN_02668]

36. NADH dehydrogenase (demethylmenaquinone-8 & 0 protons) (NADH9)
   2-Demethylmenaquinone 8 + H+ + Nicotinamide adenine dinucleotide - reduced → 2-Demethylmenaquinol 8 + Nicotinamide adenine dinucleotide  (cytosol)
   Genes: ndh [KPN_01106]

37. NADPH Quinone Reductase (2-Demethylmenaquinone-8) (NADPHQR4)
   2-Demethylmenaquinone 8 + H+ + Nicotinamide adenine dinucleotide phosphate - reduced → 2-Demethylmenaquinol 8 + Nicotinamide adenine dinucleotide phosphate  (cytosol)
   Genes: mdaB [KPN_03442]